Cysteine and methionine metabolism in Levilactobacillus koreensis
Subsystem of KBase model GCF_001050435.1, a genome-scale metabolic model of Levilactobacillus koreensis. It holds 6 reactions and 3 genes.
The model file names no subsystems; reactions are grouped by the subsystem or pathway that their identifiers have in BiGG, VMH, KEGG or MetaCyc, so a group may be only a fragment of its pathway.

1. Methylthioadenosine methylthioribohydrolase, EC 3.2.2.16, 3.2.2.9
   H2O + 5-Methylthioadenosine <=> Adenine + 5-Methylthio-D-ribose  (cytosol)
   Genes: ABN16_RS11340
   KEGG R01401

2. S-Adenosyl-L-homocysteine homocysteinylribohydrolase, EC 3.2.2.9
   H2O + S-Adenosyl-homocysteine <=> Adenine + S-Ribosylhomocysteine  (cytosol)
   Genes: ABN16_RS11340
   KEGG R00194

3. L-Cysteine hydrogen-sulfide-lyase (deaminating; pyruvate-forming), EC 4.1.99.1, 4.4.1.1, 4.4.1.28
   NH3 + Pyruvate + H+ + H2S => H2O + L-Cysteine  (cytosol)
   KEGG R00782

4. 5-Methyltetrahydrofolate:L-homocysteine S-methyltransferase, EC 2.1.1.13
   Homocysteine + 5-Methyltetrahydrofolate => L-Methionine + Tetrahydrofolate  (cytosol)
   KEGG R00946

5. ATP:L-methionine S-adenosyltransferase, EC 2.5.1.6
   H2O + ATP + L-Methionine => Phosphate + PPi + S-Adenosyl-L-methionine + H+  (cytosol)
   Genes: ABN16_RS10920
   KEGG R00177

6. L-methionine:oxidized-thioredoxin S-oxidoreductase, EC 1.8.4.13, 1.8.4.14
   H2O + L-Methionine + trdox <=> L-Methionine S-oxide + trdrd  (cytosol)
   Genes: ABN16_RS12490
   KEGG R02025